Biosynthesis of type II polyketide products in Thermobaculum terrenum (strain ATCC BAA-798 / YNP1)
Subsystem of Path2Models BMID000000141344, a genome-scale metabolic model of Thermobaculum terrenum (strain ATCC BAA-798 / YNP1). It holds 1 reaction and 1 gene.
The model assigns no subsystems; reactions are grouped by the KEGG pathway of their KEGG reaction, so a group may be only a fragment of its pathway. Arrows are two-way because the pipeline did not curate directions.

- 2 H(+) + NADH(2-) + flavin mononucleotide <-> FMNH2 + NAD(+) in the intracellular. FMNH2:NAD+ oxidoreductase (EC 1.5.1.-, 1.5.1.29, 1.5.1.39, 1.5.1.41, 1.5.1.42), encoded by Tter_2223.